D-Alanine metabolism in Ruthia magnifica subsp. Calyptogena magnifica
Subsystem of Path2Models BMID000000142044, a genome-scale metabolic model of Ruthia magnifica subsp. Calyptogena magnifica. It holds 3 reactions and 3 genes.
The model assigns no subsystems; reactions are grouped by the KEGG pathway of their KEGG reaction, so a group may be only a fragment of its pathway. Arrows are two-way because the pipeline did not curate directions.

1. D-alanine:D-alanine ligase (ADP-forming), EC 6.3.2.4
   H(+) + D-alanyl-D-alanine + ADP + phosphate <=> 2 D-alanine zwitterion + ATP  (intracellular)
   Genes: Rmag_0759

2. D-Alanine:2-oxoglutarate aminotransferase, EC 2.6.1.21
   pyruvate + D-glutamate <=> D-alanine zwitterion + 2-oxoglutarate  (intracellular)
   Genes: Rmag_0469

3. alanine racemase, EC 5.1.1.1
   D-alanine zwitterion <=> L-alanine zwitterion  (intracellular)
   Genes: Rmag_0668

Genes: Rmag_0759, Rmag_0469, Rmag_0668